acMicro-4_SEED_model (celawson87/reverseEcology): Amino sugar and nucleotide sugar metabolism
Organism: an organism or community that the file does not name
4 reactions and 3 genes.
The model file names no subsystems; reactions are grouped by the subsystem or pathway that their identifiers have in BiGG, VMH, KEGG or MetaCyc, so a group may be only a fragment of its pathway.

1. Acetyl-CoA:D-glucosamine-1-phosphate N-acetyltransferase, EC 2.3.1.4
   D-Glucosamine1-phosphate + Acetyl-CoA -> H+ + N-Acetyl-D-glucosamine1-phosphate + CoA  (cytosol_0)
   Genes: kb|g.261684.CDS.554 and kb|g.261684.CDS.554

2. UTP:N-acetyl-alpha-D-glucosamine-1-phosphate uridylyltransferase, EC 2.7.7.23
   N-Acetyl-D-glucosamine1-phosphate + UTP <-> PPi + UDP-N-acetylglucosamine  (cytosol_0)
   Genes: kb|g.261684.CDS.554 and kb|g.261684.CDS.554

3. Phosphoenolpyruvate:UDP-N-acetyl-D-glucosamine, EC 2.5.1.7
   Phosphoenolpyruvate + UDP-N-acetylglucosamine <-> UDP-N-acetylglucosamine enolpyruvate + H+ + Phosphate  (cytosol_0)
   Genes: kb|g.261684.CDS.673

4. D-Glucosamine 1-phosphate 1,6-phosphomutase, EC 5.4.2.2
   D-Glucosamine1-phosphate <-> D-Glucosamine phosphate  (cytosol_0)
   Genes: kb|g.261684.CDS.950